Gut microbiome atlas model msp_0336: Taurine and hypotaurine metabolism
Organism: Bacteroides fluxus (metagenomic species pangenome msp_0336)
4 reactions.
The model file names no subsystems; reactions are grouped by the subsystem or pathway that their identifiers have in BiGG, VMH, KEGG or MetaCyc, so a group may be only a fragment of its pathway.

reaction | equation | compartment | EC | gene rule | PMID
rxn00173: Acetyl-CoA:orthophosphate acetyltransferase | Phosphate + Acetyl-CoA + H+ <=> CoA + Acetylphosphate | cytosol | 2.3.1.8 | - | -
rxn00225: ATP:acetate phosphotransferase | ADP + Acetylphosphate => ATP + Acetate + H+ | cytosol | 2.7.2.1, 2.7.2.15 | - | -
rxn01231: 3-Sulfoalanine carboxy-lyase | H+ + L-Cysteate => CO2 + Taurine | cytosol | 4.1.1.15, 4.1.1.29 | - | -
rxn01784: 3-Sulfino-L-alanine carboxy-lyase | H+ + 3-Sulfinoalanine => CO2 + Hypotaurine | cytosol | 4.1.1.15, 4.1.1.29 | - | -